TBhypo3463 (celawson87/reverseEcology): D-Glutamine and D-glutamate metabolism
Organism: an organism or community that the file does not name
3 reactions and 4 genes.
The model file names no subsystems; reactions are grouped by the subsystem or pathway that their identifiers have in BiGG, VMH, KEGG or MetaCyc, so a group may be only a fragment of its pathway.

reaction | equation | compartment | EC | gene rule | PMID
rxn00193_c: L-Glutamate racemase | L-Glutamate ⇌ D-Glutamate | cytosol | 5.1.1.3 | TBhypo3463_CDS_1416 | -
rxn02008_c: UDP-N-acetylmuramoyl-L-alanine:D-glutamate ligase(ADP-forming) | ATP + D-Glutamate + UDP-N-acetylmuramoyl-L-alanine → ADP + Phosphate + H+ + UDP-N-acetylmuramoyl-L-alanyl-D-glutamate | cytosol | 6.3.2.9 | TBhypo3463_CDS_1401 | -
rxn02286_c: UDP-N-acetylmuramate:L-alanine ligase (ADP-forming) | ATP + L-Alanine + UDP-MurNAc → ADP + Phosphate + H+ + UDP-N-acetylmuramoyl-L-alanine | cytosol | 6.3.2.8 | TBhypo3463_CDS_1404 or TBhypo3463_CDS_2272 | -